One subsystem of Model Exported from COBRA Toolbox (computer-aided-biotech/iMN22HE), a genome-scale metabolic model of an organism or community that the file does not name: 1 reaction.
The model file names no subsystems; reactions are grouped by the subsystem or pathway that their identifiers have in BiGG, VMH, KEGG or MetaCyc, so a group may be only a fragment of its pathway.

Boundary reactions, extracellular or extracellular , leaves the system: cAMP.

Subsystem: Transport, Golgi Apparatus